One subsystem of Lactobacillus sp. UMNPBX6 (Tjmoutinho/Lactobacillus), a genome-scale metabolic model of Lactobacillus sp. UMNPBX6: 4 reactions and 2 genes.
The model file names no subsystems; reactions are grouped by the subsystem or pathway that their identifiers have in BiGG, VMH, KEGG or MetaCyc, so a group may be only a fragment of its pathway.

1. chenodeoxycholoyltaurine amidohydrolase, EC 3.5.1.24, 3.5.1.74
   H2O + Taurochenodeoxycholate <=> Taurine + Chenodiol  (cytosol)
   Genes: 2042041_._3_._peg_._166 or 2042041_._3_._peg_._528

2. Taurocholate amidohydrolase, EC 3.5.1.24
   H2O + Taurocholate <=> Taurine + Cholate  (cytosol)
   Genes: 2042041_._3_._peg_._166 or 2042041_._3_._peg_._528

3. Glycocholate amidohydrolase, EC 3.5.1.24
   H2O + Glycocholate <=> Glycine + Cholate  (cytosol)
   Genes: 2042041_._3_._peg_._166 or 2042041_._3_._peg_._528

4. Glycochenodeoxycholate amidohydrolase, EC 3.5.1.24
   H2O + Glycochenodeoxycholate <=> Glycine + Chenodiol  (cytosol)
   Genes: 2042041_._3_._peg_._166 or 2042041_._3_._peg_._528

Subsystem: Primary bile acid biosynthesis